AGORA2 Acinetobacter baumannii NIPH 335: Tryptophan metabolism
Organism: Acinetobacter baumannii NIPH 335
11 reactions and 21 genes.

- 2 Acetyl-CoA <-> Acetoacetyl-CoA + Coenzyme A in the cytosol. Acetyl Coenzyme A C-Acetyltransferase (EC 2.3.1.9), encoded by (F920_RS13465 or F920_RS07700 or F920_RS07745 or F920_RS11830 or F920_RS21375) or (F920_RS15260 or F920_RS12815 or F920_RS07700 or F920_RS11830 or F920_RS21375 or F920_RS07745 or F920_RS12620 or F920_RS13465).
- chorismate + L-glutamine -> anthranilate + L-glutamate + proton + Pyruvate in the cytosol. anthranilate synthase (EC 4.1.3.27), encoded by 1217633.3.1166_2.peg or 1217633.3.3438_1.peg.
- anthranilate + 5-Phospho-alpha-D-ribose 1-diphosphate -> Diphosphate + N-(5-Phospho-D-ribosyl)anthranilate in the cytosol. anthranilate phosphoribosyltransferase (EC 2.4.2.18), encoded by 1217633.3.1162_5.peg.
- N-(5-Phospho-D-ribosyl)anthranilate <-> 1-(2-Carboxyphenylamino)-1-deoxy-D-ribulose 5-phosphate in the cytosol. phosphoribosylanthranilate isomerase (EC 5.3.1.24), encoded by 1217633.3.601_6.peg.
- 1-(2-Carboxyphenylamino)-1-deoxy-D-ribulose 5-phosphate + proton -> C-(3-Indolyl)-glycerol 3-phosphate + Carbon dioxide + Water in the cytosol. indole-3-glycerol-phosphate synthase (EC 4.1.1.48), encoded by 1217633.3.1161_9.peg.
- C-(3-Indolyl)-glycerol 3-phosphate + L-serine -> Glyceraldehyde 3-phosphate + Water + L-tryptophan in the cytosol. tryptophan synthase (indoleglycerol phosphate) (EC 4.2.1.20), encoded by 1217633.3.602_11.peg or 1217633.3.608_10.peg.
- C-(3-Indolyl)-glycerol 3-phosphate <-> Glyceraldehyde 3-phosphate + Indole in the cytosol. (1S,2R)-1-C-(indol-3-yl)glycerol 3-phosphate (EC 4.2.1.20), encoded by F920_RS07595 and F920_RS07620.
- Indole + L-serine -> Water + L-tryptophan in the cytosol. tryptophan synthase (indole) (EC 4.2.1.122, 4.2.1.20), encoded by F920_RS07620 and F920_RS07595.
- chorismate + Ammonium -> anthranilate + Water + proton + Pyruvate in the cytosol. anthranilate synthase 2 (EC 4.1.3.27), encoded by F920_RS21540 and F920_RS10375.
- N-formyl-L-kynurenine + Water -> L-kynurenine + Formate + proton in the cytosol. N-Formyl-L-Kynurenine Amidohydrolase (EC 3.5.1.9), encoded by F920_RS12270.
- Water + 3-hydroxy-L-kynurenine -> 3-hydroxyanthranilate + L-alanine in the cytosol. 3-Hydroxy-L-Kynurenine Hydrolase (EC 3.7.1.3), encoded by F920_RS12260.